# 2-Oxocarboxylic acid metabolism - Bifidobacterium subtile
KEGG pathway bsue01210
Organism: Bifidobacterium subtile (Prokaryotes > Bacteria > Actinomycetota > Bifidobacterium)
Projected from a reference pathway through KEGG orthologs, so not all of it need apply to this organism.
Class: Pathway map

2-Oxocarboxylic acids, also called 2-oxo acids and alpha-keto acids, are the most elementary set of metabolites that includes pyruvate (2-oxopropanoate), 2-oxobutanoate, oxaloacetate (2-oxosuccinate) and 2-oxoglutarate. This diagram illustrates the architecture of chain extension and modification reaction modules for 2-oxocarboxylic acids. The chain extension module RM001 is a tricarboxylic pathway where acetyl-CoA derived carbon is used to extend the chain length by one. The chain modification modules RM002 (including RM032) and RM033, together with a reductive amination step (RC00006 or RC00036), generate basic and branched-chain amino acids, respectively. The modification module RM030 is used in the biosynthesis of glucosinolates, a class of plant secondary metabolites, for conversion to oxime followed by addition of thio-glucose moiety. Furthermore, the chain extension from 2-oxoadipate to 2-oxosuberate is followed by coenzyme B biosynthesis in methonogenic archaea.

Valine/isoleucine biosynthesis, pyruvate => valine / 2-oxobutanoate => isoleucine (module M00019, complete in this genome):
(1) Pyruvate => (S)-2-Acetolactate. (S)-2-Acetolactate + CO2 <=> 2 Pyruvate (R00226, EC 2.2.1.6). Catalysed by acetolactate synthase I/II/III large subunit: BS3272_01455, alsS (BS3272_07575); acetolactate synthase I/III small subunit: ilvN (BS3272_01450).
(2) (S)-2-Acetolactate <=> 3-Hydroxy-3-methyl-2-oxobutanoic acid (R05071, EC 1.1.1.86). Catalysed by ketol-acid reductoisomerase: ilvC (BS3272_09780).
(3) 3-Hydroxy-3-methyl-2-oxobutanoic acid => (R)-2,3-Dihydroxy-3-methylbutanoate. (R)-2,3-Dihydroxy-3-methylbutanoate + NADP+ <=> 3-Hydroxy-3-methyl-2-oxobutanoic acid + NADPH + H+ (R04440, EC 1.1.1.86). Catalysed by ketol-acid reductoisomerase: ilvC.
- Alternative to steps 2-3: (S)-2-Acetolactate => (R)-2,3-Dihydroxy-3-methylbutanoate. (R)-2,3-Dihydroxy-3-methylbutanoate + NADP+ <=> (S)-2-Acetolactate + NADPH + H+ (R04439, EC 1.1.1.86). Catalysed by ketol-acid reductoisomerase: ilvC.
(4) (R)-2,3-Dihydroxy-3-methylbutanoate => 3-Methyl-2-oxobutanoic acid. (R)-2,3-Dihydroxy-3-methylbutanoate <=> 3-Methyl-2-oxobutanoic acid + H2O (R04441, EC 4.2.1.9). Catalysed by dihydroxy-acid dehydratase: ilvD (BS3272_04015).
(5) 3-Methyl-2-oxobutanoic acid <=> L-Valine. L-Valine + 2-Oxoglutarate <=> 3-Methyl-2-oxobutanoic acid + L-Glutamate (R01214, EC 2.6.1.42). Catalysed by branched-chain amino acid aminotransferase: BS3272_06070.
(6) New starting compound: 2-Oxobutanoate => (S)-2-Aceto-2-hydroxybutanoate. Pyruvate + 2-Oxobutanoate <=> (S)-2-Aceto-2-hydroxybutanoate + CO2 (R08648, EC 2.2.1.6). Catalysed by acetolactate synthase I/II/III large subunit: BS3272_01455, alsS; acetolactate synthase I/III small subunit: ilvN.
(7) (S)-2-Aceto-2-hydroxybutanoate <=> (R)-3-Hydroxy-3-methyl-2-oxopentanoate (R05069, EC 1.1.1.86). Catalysed by ketol-acid reductoisomerase: ilvC.
(8) (R)-3-Hydroxy-3-methyl-2-oxopentanoate => (R)-2,3-Dihydroxy-3-methylpentanoate. (R)-2,3-Dihydroxy-3-methylpentanoate + NADP+ <=> (R)-3-Hydroxy-3-methyl-2-oxopentanoate + NADPH + H+ (R05068, EC 1.1.1.86). Catalysed by ketol-acid reductoisomerase: ilvC.
(9) (R)-2,3-Dihydroxy-3-methylpentanoate => (S)-3-Methyl-2-oxopentanoic acid. (R)-2,3-Dihydroxy-3-methylpentanoate <=> (S)-3-Methyl-2-oxopentanoic acid + H2O (R05070, EC 4.2.1.9). Catalysed by dihydroxy-acid dehydratase: ilvD.
(10) (S)-3-Methyl-2-oxopentanoic acid <=> L-Isoleucine. L-Isoleucine + 2-Oxoglutarate <=> (S)-3-Methyl-2-oxopentanoic acid + L-Glutamate (R02199, EC 2.6.1.42). Catalysed by branched-chain amino acid aminotransferase: BS3272_06070.

Citrate cycle, first carbon oxidation, oxaloacetate => 2-oxoglutarate (module M00010, complete in this genome):
(1) Oxaloacetate + Acetyl-CoA => Citrate. Citrate + CoA <=> Acetyl-CoA + H2O + Oxaloacetate (R00351, EC 2.3.3.1). Catalysed by citrate synthase: BS3272_02250.
(2) Citrate => Isocitrate. Citrate <=> cis-Aconitate + H2O (R01325, EC 4.2.1.3). Catalysed by aconitate hydratase A / 2-methylisocitrate dehydratase: acnA (BS3272_03000). Then: Isocitrate <=> cis-Aconitate + H2O (R01900, EC 4.2.1.3). Catalysed by aconitate hydratase A / 2-methylisocitrate dehydratase: acnA. Alternatively: Citrate <=> Isocitrate (R01324, EC 4.2.1.3). Catalysed by aconitate hydratase A / 2-methylisocitrate dehydratase: acnA.
(3) Isocitrate => 2-Oxoglutarate. Isocitrate + NADP+ <=> Oxalosuccinate + NADPH + H+ (R01899, EC 1.1.1.42). Catalysed by isocitrate dehydrogenase: BS3272_05005. Then: Oxalosuccinate <=> 2-Oxoglutarate + CO2 (R00268, EC 1.1.1.42). Catalysed by isocitrate dehydrogenase: BS3272_05005. Alternatively: Isocitrate + NADP+ <=> 2-Oxoglutarate + CO2 + NADPH + H+ (R00267, EC 1.1.1.42). Catalysed by isocitrate dehydrogenase: BS3272_05005.

Ornithine biosynthesis, glutamate => ornithine (module M00028, complete in this genome):
(1) L-Glutamate => N-Acetyl-L-glutamate. Acetyl-CoA + L-Glutamate <=> CoA + N-Acetyl-L-glutamate (R00259, EC 2.3.1.1). Catalysed by glutamate N-acetyltransferase / amino-acid N-acetyltransferase: argJ (BS3272_05840).
(2) N-Acetyl-L-glutamate => N-Acetyl-L-glutamate 5-phosphate. ATP + N-Acetyl-L-glutamate <=> ADP + N-Acetyl-L-glutamate 5-phosphate (R02649, EC 2.7.2.8). Catalysed by acetylglutamate kinase: argB (BS3272_05835).
(3) N-Acetyl-L-glutamate 5-phosphate => N-Acetyl-L-glutamate 5-semialdehyde. N-Acetyl-L-glutamate 5-semialdehyde + Orthophosphate + NADP+ <=> N-Acetyl-L-glutamate 5-phosphate + NADPH + H+ (R03443, EC 1.2.1.38). Catalysed by N-acetyl-gamma-glutamyl-phosphate reductase: BS3272_05845.
(4) N-Acetyl-L-glutamate 5-semialdehyde => N-Acetylornithine. N-Acetylornithine + 2-Oxoglutarate <=> N-Acetyl-L-glutamate 5-semialdehyde + L-Glutamate (R02283, EC 2.6.1.11). Catalysed by acetylornithine/N-succinyldiaminopimelate aminotransferase: BS3272_00445, BS3272_05830.
(5) N-Acetylornithine => L-Ornithine. N-Acetylornithine + L-Glutamate <=> L-Ornithine + N-Acetyl-L-glutamate (R02282, EC 2.3.1.35). Catalysed by glutamate N-acetyltransferase / amino-acid N-acetyltransferase: argJ.

Leucine biosynthesis, 2-oxoisovalerate => 2-oxoisocaproate (module M00432, complete in this genome):
(1) 3-Methyl-2-oxobutanoic acid + Acetyl-CoA => alpha-Isopropylmalate. alpha-Isopropylmalate + CoA <=> Acetyl-CoA + 3-Methyl-2-oxobutanoic acid + H2O (R01213, EC 2.3.3.13). Catalysed by 2-isopropylmalate synthase: leuA (BS3272_08965).
(2) alpha-Isopropylmalate => (2R,3S)-3-Isopropylmalate. alpha-Isopropylmalate <=> 2-Isopropylmaleate + H2O (R03968, EC 4.2.1.33). Catalysed by 3-isopropylmalate/(R)-2-methylmalate dehydratase large subunit: leuC (BS3272_08665); 3-isopropylmalate/(R)-2-methylmalate dehydratase small subunit: leuD (BS3272_08660). Then: (2R,3S)-3-Isopropylmalate <=> 2-Isopropylmaleate + H2O (R04001, EC 4.2.1.33). Catalysed by 3-isopropylmalate/(R)-2-methylmalate dehydratase large subunit: leuC; 3-isopropylmalate/(R)-2-methylmalate dehydratase small subunit: leuD.
(3) (2R,3S)-3-Isopropylmalate => 4-Methyl-2-oxopentanoate. (2R,3S)-3-Isopropylmalate + NAD+ <=> (2S)-2-Isopropyl-3-oxosuccinate + NADH + H+ (R04426, EC 1.1.1.85). Catalysed by 3-isopropylmalate dehydrogenase: BS3272_07765. Then: 4-Methyl-2-oxopentanoate + CO2 <=> (2S)-2-Isopropyl-3-oxosuccinate (R01652). Non-enzymatic.

Isoleucine biosynthesis, pyruvate => 2-oxobutanoate (module M00535, partly present):
(1) Pyruvate => (R)-2-Methylmalate. Reaction R07399. No gene is listed for this step.
(2) (R)-2-Methylmalate => 2-Methylmaleate. (R)-2-Methylmalate <=> 2-Methylmaleate + H2O (R03896, EC 4.2.1.35). Catalysed by 3-isopropylmalate/(R)-2-methylmalate dehydratase large subunit: leuC; 3-isopropylmalate/(R)-2-methylmalate dehydratase small subunit: leuD.
(3) 2-Methylmaleate => D-erythro-3-Methylmalate. 2-Methylmaleate + H2O <=> D-erythro-3-Methylmalate (R03898, EC 4.2.1.35). Catalysed by 3-isopropylmalate/(R)-2-methylmalate dehydratase large subunit: leuC; 3-isopropylmalate/(R)-2-methylmalate dehydratase small subunit: leuD.
(4) D-erythro-3-Methylmalate => 2-Oxobutanoate. 2-Oxobutanoate + CO2 + NADH + H+ <=> D-erythro-3-Methylmalate + NAD+ (R00994, EC 1.1.1.85). Catalysed by 3-isopropylmalate dehydrogenase: BS3272_07765.

Further reactions:
- L-Aspartate => 4-Phospho-L-aspartate. ATP + L-Aspartate <=> ADP + 4-Phospho-L-aspartate (R00480, EC 2.7.2.4). Catalysed by aspartate kinase: BS3272_08985.
- 4-Phospho-L-aspartate => L-Aspartate 4-semialdehyde. L-Aspartate 4-semialdehyde + Orthophosphate + NADP+ <=> 4-Phospho-L-aspartate + NADPH + H+ (R02291, EC 1.2.1.11). Catalysed by aspartate-semialdehyde dehydrogenase: BS3272_08975.
- Links 2-Oxoglutarate + L-Phenylalanine and L-Glutamate + Phenylpyruvate. L-Phenylalanine + 2-Oxoglutarate <=> Phenylpyruvate + L-Glutamate (R00694, EC 2.6.1.1). Catalysed by aspartate aminotransferase: BS3272_09285.
- Links 2-Oxoglutarate + L-Tyrosine and L-Glutamate + 3-(4-Hydroxyphenyl)pyruvate. L-Tyrosine + 2-Oxoglutarate <=> 3-(4-Hydroxyphenyl)pyruvate + L-Glutamate (R00734, EC 2.6.1.1). Catalysed by aspartate aminotransferase: BS3272_09285.
- 2-Oxoglutarate => Succinyl-CoA. 2-Oxoglutarate + CoA + NAD+ <=> Succinyl-CoA + CO2 + NADH + H+ (R08549, EC 1.2.1.105). Catalysed by dihydrolipoyl dehydrogenase: BS3272_05900.
- 2-Oxoadipate => Glutaryl-CoA. 2-Oxoadipate + CoA + NAD+ <=> Glutaryl-CoA + CO2 + NADH + H+ (R01933, EC 1.2.1.-). Catalysed by dihydrolipoyl dehydrogenase: BS3272_05900.
- 2-Oxoadipate <=> L-2-Aminoadipate. L-2-Aminoadipate + 2-Oxoglutarate <=> 2-Oxoadipate + L-Glutamate (R01939, EC 2.6.1.39). Catalysed by 2-aminoadipate transaminase: BS3272_10280, BS3272_10765.
- Pyruvate => Acetyl-CoA. Pyruvate + CoA + NAD+ <=> Acetyl-CoA + CO2 + NADH + H+ (R00209, EC 1.2.1.104). Catalysed by dihydrolipoyl dehydrogenase: BS3272_05900.
- (S)-2-Acetolactate => (R)-Acetoin. (S)-2-Acetolactate <=> (R)-Acetoin + CO2 (R02948, EC 4.1.1.5). Catalysed by acetolactate decarboxylase: budA (BS3272_07570).
- 3-Methyl-2-oxobutanoic acid => 2-Methylpropanoyl-CoA. 3-Methyl-2-oxobutanoic acid + CoA + NAD+ <=> 2-Methylpropanoyl-CoA + CO2 + NADH + H+ (R01210, EC 1.2.1.25). Catalysed by dihydrolipoyl dehydrogenase: BS3272_05900.
- 2-Oxobutanoate <=> (S)-2-Aminobutanoate. (S)-2-Aminobutanoate + 2-Oxoglutarate <=> 2-Oxobutanoate + L-Glutamate (R10991, EC 2.6.1.42). Catalysed by branched-chain amino acid aminotransferase: BS3272_06070.
- (S)-3-Methyl-2-oxopentanoic acid => (S)-2-Methylbutanoyl-CoA. (S)-3-Methyl-2-oxopentanoic acid + CoA + NAD+ <=> (S)-2-Methylbutanoyl-CoA + CO2 + NADH + H+ (R03171, EC 1.2.1.25). Catalysed by dihydrolipoyl dehydrogenase: BS3272_05900.
- Oxaloacetate <=> L-Aspartate. L-Aspartate + 2-Oxoglutarate <=> Oxaloacetate + L-Glutamate (R00355, EC 2.6.1.1). Catalysed by aspartate aminotransferase: BS3272_09285.
- alpha-Isopropylmalate => (2R,3S)-3-Isopropylmalate. (2R,3S)-3-Isopropylmalate <=> alpha-Isopropylmalate (R10170, EC 4.2.1.33). Catalysed by 3-isopropylmalate/(R)-2-methylmalate dehydratase large subunit: leuC; 3-isopropylmalate/(R)-2-methylmalate dehydratase small subunit: leuD.
- (2R,3S)-3-Isopropylmalate => 4-Methyl-2-oxopentanoate. (2R,3S)-3-Isopropylmalate + NAD+ <=> 4-Methyl-2-oxopentanoate + CO2 + NADH + H+ (R10052, EC 1.1.1.85). Catalysed by 3-isopropylmalate dehydrogenase: BS3272_07765.
- 4-Methyl-2-oxopentanoate <=> L-Leucine. L-Leucine + 2-Oxoglutarate <=> 4-Methyl-2-oxopentanoate + L-Glutamate (R01090, EC 2.6.1.42). Catalysed by branched-chain amino acid aminotransferase: BS3272_06070.
- 4-Methyl-2-oxopentanoate => 3-Methylbutanoyl-CoA. 4-Methyl-2-oxopentanoate + CoA + NAD+ <=> 3-Methylbutanoyl-CoA + CO2 + NADH + H+ (R01651, EC 1.2.1.25). Catalysed by dihydrolipoyl dehydrogenase: BS3272_05900.
- L-Alanine <=> Pyruvate. L-Alanine + Glyoxylate <=> Pyruvate + Glycine (R00369, EC 2.6.1.-). Catalysed by 2-aminoadipate transaminase: BS3272_10280, BS3272_10765.
- 2-(2'-Methylthio)ethylmalic acid <=> 3-(2'-Methylthio)ethylmalic acid (R08620, EC 4.2.1.170). Catalysed by 3-isopropylmalate/(R)-2-methylmalate dehydratase large subunit: leuC.
- Links 2-Oxo-5-methylthiopentanoic acid and Homomethionine. 2-Oxo-5-methylthiopentanoic acid + L-Amino acid <=> Homomethionine + 2-Oxo acid (R08622, EC 2.6.1.-). Catalysed by branched-chain amino acid aminotransferase: BS3272_06070.
- 2-(3'-Methylthio)propylmalic acid <=> 3-(3'-Methylthio)propylmalic acid (R08624, EC 4.2.1.170). Catalysed by 3-isopropylmalate/(R)-2-methylmalate dehydratase large subunit: leuC.
- Links 2-Oxo-6-methylthiohexanoic acid and Dihomomethionine. 2-Oxo-6-methylthiohexanoic acid + L-Amino acid <=> Dihomomethionine + 2-Oxo acid (R08626, EC 2.6.1.-). Catalysed by branched-chain amino acid aminotransferase: BS3272_06070.
- 2-(4'-Methylthio)butylmalic acid <=> 3-(4'-Methylthio)butylmalic acid (R08628, EC 4.2.1.170). Catalysed by 3-isopropylmalate/(R)-2-methylmalate dehydratase large subunit: leuC.
- 2-(5'-Methylthio)pentylmalic acid <=> 3-(5'-Methylthio)pentylmalic acid (R08634, EC 4.2.1.170). Catalysed by 3-isopropylmalate/(R)-2-methylmalate dehydratase large subunit: leuC.
- 2-(6'-Methylthio)hexylmalic acid <=> 3-(6'-Methylthio)hexylmalic acid (R08641, EC 4.2.1.170). Catalysed by 3-isopropylmalate/(R)-2-methylmalate dehydratase large subunit: leuC.
- 2-(7'-Methylthio)heptylmalic acid <=> 3-(7'-Methylthio)heptylmalic acid (R08645, EC 4.2.1.170). Catalysed by 3-isopropylmalate/(R)-2-methylmalate dehydratase large subunit: leuC.

Modules complete in this genome:
- Valine/isoleucine biosynthesis, pyruvate => valine / 2-oxobutanoate => isoleucine (M00019)
- Ornithine biosynthesis, glutamate => ornithine (M00028)
- Citrate cycle, first carbon oxidation, oxaloacetate => 2-oxoglutarate (M00010)
- Leucine biosynthesis, 2-oxoisovalerate => 2-oxoisocaproate (M00432)
